Anaplerotic Reactions in an organism or community that the file does not name
Subsystem of ZS_bin_17_pep (JianfengLiu1/Biohydrogen_GEMs_iMeta), a genome-scale metabolic model of an organism or community that the file does not name. It holds 4 reactions and 3 genes.
The model file names no subsystems; reactions are grouped by the subsystem or pathway that their identifiers have in BiGG, VMH, KEGG or MetaCyc, so a group may be only a fragment of its pathway.

reaction | equation | compartment | EC | gene rule | PMID
ME1: Malic enzyme (NAD) | L-Malate + NAD+ → CO2 + NADH + Pyruvate | cytosol | 1.1.1.38, 1.1.1.39 | ZS_bin_17_GM000264 | -
ME2: Malic enzyme (NADP) | L-Malate + NADP+ → CO2 + NADPH + Pyruvate | cytosol | 1.1.1.40 | ZS_bin_17_GM000264 | -
PPA: Inorganic diphosphatase | H2O + Diphosphate → H+ + 2 Phosphate | cytosol | 3.6.1.1 | ZS_bin_17_GM001082 or ZS_bin_17_GM001110 | -
PPA2: Inorganic triphosphatase | H2O + Inorganic triphosphate → H+ + Phosphate + Diphosphate | cytosol | 3.6.1.25 | ZS_bin_17_GM001110 | -

Genes: ZS_bin_17_GM000264, ZS_bin_17_GM001082, ZS_bin_17_GM001110